Novobiocin biosynthesis - Streptomyces sp. Go40/10
KEGG pathway stgo00401
Organism: Streptomyces sp. Go40/10 (Prokaryotes > Bacteria > Actinomycetota > Streptomyces)
Derived from the reference map by orthology, which does not show that the pathway is active here.
Class: Metabolism > Biosynthesis of other secondary metabolites

## Reactions
L-Tyrosine <=> 3-(4-Hydroxyphenyl)pyruvate. L-Tyrosine + 2-Oxoglutarate <=> 3-(4-Hydroxyphenyl)pyruvate + L-Glutamate (R00734, EC 2.6.1.1, 2.6.1.9). Catalysed by aspartate aminotransferase: KBP30_09645, KBP30_17615; histidinol-phosphate aminotransferase: KBP30_03725, hisC (KBP30_20580), KBP30_29470, cobC (KBP30_30805).
Prephenate => 3-(4-Hydroxyphenyl)pyruvate. Prephenate + NAD+ <=> 3-(4-Hydroxyphenyl)pyruvate + CO2 + NADH + H+ (R01728, EC 1.3.1.12). Catalysed by prephenate dehydrogenase: KBP30_09975, KBP30_31295.

## Compounds on the reference map, across all species
L-Tyrosine; L-Proline; Prephenate; 3-(4-Hydroxyphenyl)pyruvate; Coumermycin A1; Novobiocin; Clorobiocin; 3-Dimethylallyl-4-hydroxyphenylpyruvate; 3-Dimethylallyl-4-hydroxymandelic acid; 3-Dimethylallyl-4-hydroxybenzoate; 3-Dimethylallyl-4-hydroxybenzaldehyde; 3-Dimethylallyl-beta-hydroxy-L-tyrosyl-[pcp]; L-Tyrosyl-[pcp]; beta-Hydroxy-L-tyrosyl-[pcp]; beta-Keto-L-tyrosyl-[pcp]; 2-Hydroxy-beta-keto-L-tyrosyl-[pcp]; 3-Amino-4,7-dihydroxycoumarin; 3-Amino-4,7-dihydroxy-8-chlorocoumarin; L-Prolyl-[pcp]; Chlorobiocic acid; Novclobiocin 105; Novclobiocin 104; Novobiocic acid; Demethyldecarbamoylnovobiocin; Decarbamoylnovobiocin; 3-Methylpyrrole-2,4-dicarboxylic acid; Coumermic acid; Coumermycin D; dTDP-5-dimethyl-L-lyxose; Pyrrole-2-carbonyl-[pcp]; 8-Demethylnovobiocic acid; 5-[[(4,7-Dihydroxy-2-oxo-2H-1-benzopyran-3-yl)amino]carbonyl]-4-methyl-1H-pyrrole-3-carboxylate

## Drugs
Coumermycin (USAN)

## Related pathways
Arginine and proline metabolism; Phenylalanine, tyrosine and tryptophan biosynthesis; Polyketide sugar unit biosynthesis
